C4 photosynthetic carbon assimilation cycle, NAD-ME type in an organism or community that the file does not name
Subsystem of seed_model_SEED_model (FarukEfe/McMasterU-iGEM-2025-Modelling), a genome-scale metabolic model of an organism or community that the file does not name. It holds 4 reactions.
The model file names no subsystems; reactions are grouped by the subsystem or pathway that their identifiers have in BiGG, VMH, KEGG or MetaCyc, so a group may be only a fragment of its pathway.

1. L-alanine transport via diffusion (extracellular to periplasm) (rxn08104_d0)
   L-Alanine [stroma_0] <-> L-Alanine [cytosol_0]
   Genes: unknown gene

2. L-aspartate transport via diffusion (extracellular to periplasm) (rxn08170_d0)
   L-Aspartate [stroma_0] <-> L-Aspartate [cytosol_0]
   Genes: unknown gene

3. L-aspartate transport via diffusion (extracellular to periplasm) (rxn08170_m0)
   L-Aspartate [mitochondria_0] <-> L-Aspartate [cytosol_0]
   Genes: unknown gene

4. L-aspartate transport via diffusion (extracellular to periplasm) (rxn08170_x0)
   L-Aspartate [peroxisome_0] <-> L-Aspartate [cytosol_0]
   Genes: unknown gene